One subsystem of BiGGr 562_11345, a genome-scale metabolic model of Escherichia coli (genome 562.11345): 38 reactions and 39 genes.
The model file names no subsystems; reactions are grouped by the subsystem or pathway that their identifiers have in BiGG, VMH, KEGG or MetaCyc, so a group may be only a fragment of its pathway.

reaction | equation | compartment | EC | gene rule | PMID
acetylornithine deacetylase | N(2)-acetyl-L-ornithine + H2O => acetate + L-ornithinium(1+) | cytosol | 3.5.1.14, 3.5.1.16 | ECHADIGB_00752 | -
ornithine carbamoyltransferase | carbamoyl phosphate(2-) + L-ornithinium(1+) <=> L-citrulline + hydron + phosphate | cytosol | - | ECHADIGB_00442 or ECHADIGB_00442 | -
argininosuccinate synthase | L-aspartate(1-) + ATP(4-) + L-citrulline => adenosine 5'-monophosphate(2-) + (N(omega)-L-arginino)succinate(1-) + hydron + diphosphate(3-) | cytosol | 6.3.4.5 | ECHADIGB_01628 | -
argininosuccinate lyase | (N(omega)-L-arginino)succinate(1-) <=> L-argininium(1+) + fumarate(2-) | cytosol | 4.3.2.1 | ECHADIGB_00749 | -
arginine decarboxylase | L-argininium(1+) + hydron => agmatinium(2+) + CO2 | cytosol | 4.1.1.19 | ECHADIGB_00577 | -
agmatinase | agmatinium(2+) + H2O => 1,4-butanediammonium + carbamimidic acid | cytosol | 3.5.3.11 | ECHADIGB_01861 | -
Putrescine Transaminase | 2-oxoglutarate(2-) + 1,4-butanediammonium => 4-ammoniobutanal + L-glutamate(1-) | cytosol | 2.6.1.29, 2.6.1.82 | ECHADIGB_01729 | -
Aminobutyraldehyde dehydrogenase | 4-ammoniobutanal + H2O + NAD(1-) => gamma-aminobutyric acid + 2 hydron + NADH(2-) | cytosol | 1.2.1.-, 1.2.1.19, 1.2.1.3 | ECHADIGB_03661 | -
4-aminobutyrate transaminase | gamma-aminobutyric acid + 2-oxoglutarate(2-) => L-glutamate(1-) + 4-oxobutanoate | cytosol | 2.6.1.19 | ECHADIGB_02166 or ECHADIGB_03559 | -
acetylornithine transaminase | N(2)-acetyl-L-ornithine + 2-oxoglutarate(2-) <=> 2-acetamido-5-oxopentanoate + L-glutamate(1-) | cytosol | 2.6.1.11 | ECHADIGB_03260 or ECHADIGB_01458 or ECHADIGB_02166 or ECHADIGB_03559 | -
N-acetyl-g-glutamyl-phosphate reductase | 2-acetamido-5-oxopentanoate + NADP(3-) + phosphate <=> N-acetyl-L-gamma-glutamyl phosphate(3-) + hydron + NADPH(4-) | cytosol | 1.2.1.38 | ECHADIGB_00751 | -
glutamate-5-semialdehyde dehydrogenase | L-gamma-glutamyl phosphate(2-) + hydron + NADPH(4-) => L-glutamic 5-semialdehyde zwitterion + NADP(3-) + phosphate | cytosol | 1.2.1.41 | ECHADIGB_00037 | -
L-glutamate 5-semialdehyde dehydratase (spontaneous) | L-glutamic 5-semialdehyde zwitterion => (S)-1-pyrroline-5-carboxylate + H2O + hydron | cytosol | - | none (spontaneous) | -
adenosylmethionine decarboxylase | (S)-S-adenosyl-L-methionine + hydron => S-adenosylmethioninaminium + CO2 | cytosol | 4.1.1.50 | ECHADIGB_00188 | -
spermidine synthase | S-adenosylmethioninaminium + 1,4-butanediammonium => 5'-S-methyl-5'-thioadenosine + hydron + spermidine(3+) | cytosol | 2.5.1.16 | ECHADIGB_00187 | -
methylthioadenosine nucleosidase | 5'-S-methyl-5'-thioadenosine + H2O => S-methyl-5-thio-D-ribofuranose + adenine | cytosol | 3.2.2.16, 3.2.2.9 | ECHADIGB_00149 | -
pyrroline-5-carboxylate reductase | (S)-1-pyrroline-5-carboxylate + 2 hydron + NADPH(4-) => NADP(3-) + L-proline | cytosol | 1.5.1.2 | ECHADIGB_05079 | -
succinate-semialdehyde dehydrogenase (NADP) | H2O + NADP(3-) + 4-oxobutanoate => 2 hydron + NADPH(4-) + succinate(2-) | cytosol | 1.2.1.16, 1.2.1.79 | ECHADIGB_03748 or ECHADIGB_02167 | -
Succinylarginine dihydrolase | 2 H2O + 2 hydron + N(2)-(3-carboxylatopropionyl)-L-arginine(1-) => CO2 + 2 ammonium + N(2)-succinyl-L-ornithinate(1-) | cytosol | 3.5.3.23 | ECHADIGB_03263 | -
Succinylornithine transaminase | 2-oxoglutarate(2-) + N(2)-succinyl-L-ornithinate(1-) => L-glutamate(1-) + N-succinyl-L-glutamic 5-semialdehyde(2-) | cytosol | 2.6.1.81 | ECHADIGB_03260 | -
glutamate 5-kinase | ATP(4-) + L-glutamate(1-) => ADP(3-) + L-gamma-glutamyl phosphate(2-) | cytosol | 2.7.2.11 | ECHADIGB_05240 | -
N-acetylglutamate synthase | acetyl-CoA(4-) + L-glutamate(1-) => N-acetyl-L-glutamate(2-) + coenzyme A(4-) + hydron | cytosol | 2.3.1.1 | ECHADIGB_02003 | -
acetylglutamate kinase | N-acetyl-L-glutamate(2-) + ATP(4-) => N-acetyl-L-gamma-glutamyl phosphate(3-) + ADP(3-) | cytosol | 2.7.2.8 | ECHADIGB_00750 | -
Ornithine Decarboxylase | hydron + L-ornithinium(1+) => CO2 + 1,4-butanediammonium | cytosol | 4.1.1.17 | ECHADIGB_01834 or ECHADIGB_04784 | -
Succinylglutamic semialdehyde dehydrogenase | H2O + NAD(1-) + N-succinyl-L-glutamic 5-semialdehyde(2-) => 2 hydron + NADH(2-) + N-(3-carboxylatopropanoyl)-L-glutamate(3-) | cytosol | 1.2.1.71 | ECHADIGB_03262 | -
Succinylglutamate desuccinylase | H2O + N-(3-carboxylatopropanoyl)-L-glutamate(3-) => L-glutamate(1-) + succinate(2-) | cytosol | 3.5.1.96 | ECHADIGB_03264 | -
Proline dehydrogenase (q8) | L-proline + ubiquinone-8 => (S)-1-pyrroline-5-carboxylate + hydron + ubiquinol-8 | cytosol | - | ECHADIGB_04242 | -
1-pyrroline-5-carboxylate dehydrogenase | (S)-1-pyrroline-5-carboxylate + 2 H2O + NAD(1-) => L-glutamate(1-) + hydron + NADH(2-) | cytosol | 1.2.1.88, 1.5.1.12 | ECHADIGB_04242 | -
Glutathionylspermidine synthetase | ATP(4-) + glutathionate(1-) + spermidine(3+) => ADP(3-) + glutathionylspermidinium(2+) + hydron + phosphate | cytosol | 6.3.1.8, 6.3.1.9 | ECHADIGB_01809 | -
Glutathionylspermidine amidase | glutathionylspermidinium(2+) + H2O => glutathionate(1-) + spermidine(3+) | cytosol | 3.5.1.-, 3.5.1.78 | ECHADIGB_01809 | -
Spermidine acetyltransferase | acetyl-CoA(4-) + spermidine(3+) => N(1)-acetylspermidinium(2+) + coenzyme A(4-) + hydron | cytosol | 2.3.1.57 | ECHADIGB_03429 | -
Spermidine acetyltransferase (N8) | acetyl-CoA(4-) + spermidine(3+) => coenzyme A(4-) + hydron + N(8)-acetylspermidinium(2+) | cytosol | 2.3.1.57, 2.6.1.29 | ECHADIGB_03429 | -
aminopropylcadaverine synthase | cadaverine(2+) + S-adenosylmethioninaminium => 5'-S-methyl-5'-thioadenosine + hydron + aminopropylcadaverine(3+) | cytosol | 2.5.1, 2.5.1.16 | ECHADIGB_00187 | -
succinate-semialdehyde dehydrogenase (NAD) | H2O + NAD(1-) + 4-oxobutanoate => 2 hydron + NADH(2-) + succinate(2-) | cytosol | 1.2.1.16, 1.2.1.24 | ECHADIGB_03748 | -
Arginine succinyltransferase | L-argininium(1+) + succinyl-CoA(5-) => coenzyme A(4-) + hydron + N(2)-(3-carboxylatopropionyl)-L-arginine(1-) | cytosol | 2.3.1.109 | ECHADIGB_03261 | -
carbamoyl-phosphate synthase (glutamine-hydrolysing) | 2 ATP(4-) + L-glutamine + H2O + hydrogencarbonate => 2 ADP(3-) + carbamoyl phosphate(2-) + L-glutamate(1-) + 2 hydron + phosphate | cytosol | 6.3.5.5 | ECHADIGB_00275 and ECHADIGB_00274 | -
arginine decarboxylase | L-argininium(1+) + hydron => agmatinium(2+) + CO2 | periplasm | 4.1.1.19 | ECHADIGB_01859 | -
aminopeptidase (pro-gly) | H2O + L-prolinylglycine zwitterion => glycine + L-proline | cytosol | - | ECHADIGB_02303 or ECHADIGB_04482 or ECHADIGB_00436 or ECHADIGB_05247 | -

Genes: ECHADIGB_00037, ECHADIGB_01729, ECHADIGB_02166, ECHADIGB_03559, ECHADIGB_03748, ECHADIGB_00188, ECHADIGB_01861, ECHADIGB_00577, ECHADIGB_01628, ECHADIGB_00751, ECHADIGB_00187, ECHADIGB_00752, ECHADIGB_03261, ECHADIGB_03264, ECHADIGB_01809, ECHADIGB_04242, ECHADIGB_03429, ECHADIGB_05079, ECHADIGB_00442, ECHADIGB_03260, ECHADIGB_03262, ECHADIGB_01458, ECHADIGB_00749, ECHADIGB_00275, ECHADIGB_00274, ECHADIGB_05240, ECHADIGB_02167, ECHADIGB_01859, ECHADIGB_00750, ECHADIGB_03263, ECHADIGB_03661, ECHADIGB_00149, ECHADIGB_02003, ECHADIGB_01834, ECHADIGB_04784, ECHADIGB_02303, ECHADIGB_04482, ECHADIGB_00436, ECHADIGB_05247

Subsystem: Arginine and proline metabolism